A KEGG organism pathway
Organism: Buchnera aphidicola 5A (Acyrthosiphon pisum) (Prokaryotes > Bacteria > Enterobacteria > Buchnera)
Derived from the reference map by orthology, which does not show that the pathway is active here.

[Reactions]
  Apo-[acyl-carrier protein] => Acyl-carrier protein. CoA + Apo-[acyl-carrier protein] <=> Adenosine 3',5'-bisphosphate + Acyl-carrier protein (R01625, EC 2.7.8.7). Catalysed by holo-[acyl-carrier protein] synthase: acpS (BUAP5A_251).

Name of this pathway: Mycolic acid biosynthesis - Buchnera aphidicola 5A (Acyrthosiphon pisum)
KEGG pathway bap00074
Class: Metabolism > Lipid metabolism
